# Metabolic pathways - Cedecea neteri M006 (part 10 of 10)
KEGG pathway cem01100
Organism: Cedecea neteri M006 (Prokaryotes > Bacteria > Enterobacteria > Cedecea)
The steps and any description are KEGG's general ones. This genome's genes are matched to them by orthology.

Other genes on the map
- LH23_23200: penicillin-binding protein 1C [K05367; EC 2.4.99.28]
- LH23_11390: penicillin-binding protein 2 [K05515; EC 3.4.16.4]
- LH23_11375: D-alanyl-D-alanine carboxypeptidase [K07258; EC 3.4.16.4]
- LH23_20500: D-alanyl-D-alanine carboxypeptidase [K07258; EC 3.4.16.4]
- LH23_21015: peptidase M15 [K07258; EC 3.4.16.4]
- LH23_02860: D-alanyl-D-alanine carboxypeptidase [K07259; EC 3.4.16.4, 3.4.21.-]
- LH23_02745: hypothetical protein [K24843]
- LH23_19010: hypothetical protein [K29029; EC 5.3.2.2]

Modules complete in this genome
- Valine/isoleucine biosynthesis, pyruvate => valine / 2-oxobutanoate => isoleucine (M00019)
- Serine biosynthesis, glycerate-3P => serine (M00020)
- Cysteine biosynthesis, serine => cysteine (M00021)
- Shikimate pathway, phosphoenolpyruvate + erythrose-4P => chorismate (M00022)
- Tryptophan biosynthesis, chorismate => tryptophan (M00023)
- Phenylalanine biosynthesis, chorismate => phenylpyruvate => phenylalanine (M00024)
- Tyrosine biosynthesis, chorismate => HPP => tyrosine (M00025)
- Riboflavin biosynthesis, plants and bacteria, GTP => riboflavin/FMN/FAD (M00125)
- Tetrahydrofolate biosynthesis, GTP => THF (M00126)
- Fumarate reductase, prokaryotes (M00150)
- Histidine biosynthesis, PRPP => histidine (M00026)
- Ornithine biosynthesis, glutamate => ornithine (M00028)
- Methionine degradation (M00035)
- Thiamine biosynthesis, prokaryotes, AIR (+ DXP/tyrosine) => TMP/TPP (M00127)
- De novo purine biosynthesis, PRPP + glutamine => IMP (M00048)
- Adenine ribonucleotide biosynthesis, IMP => ADP,ATP (M00049)
- Guanine ribonucleotide biosynthesis, IMP => GDP,GTP (M00050)
- De novo pyrimidine biosynthesis, glutamine (+ PRPP) => UMP (M00051)
- Pyrimidine ribonucleotide biosynthesis, UMP => UDP/UTP,CDP/CTP (M00052)
- Deoxyribonucleotide biosynthesis, ADP/GDP/CDP/UDP => dATP/dGTP/dCTP/dUTP (M00053)
- beta-Oxidation, acyl-CoA synthesis (M00086)
- GABA biosynthesis, prokaryotes, putrescine => GABA (M00136)
- KDO2-lipid A biosynthesis, Raetz pathway, LpxL-LpxM type (M00060)
- CMP-KDO biosynthesis, ribulose-5P => CMP-KDO (M00063)
- ADP-LDmanHep biosynthesis, sedoheptulose-7P => ADP-LDmanHep (M00064)
- Cysteine biosynthesis, homocysteine + serine => cysteine (M00338)
- Histidine degradation, histidine => N-formiminoglutamate => glutamate (M00045)
- NADH:quinone oxidoreductase, prokaryotes (M00144)
- Succinate dehydrogenase, prokaryotes (M00149)
- Citrate cycle, first carbon oxidation, oxaloacetate => 2-oxoglutarate (M00010)
- Citrate cycle, second carbon oxidation, 2-oxoglutarate => oxaloacetate (M00011)
- Glyoxylate cycle (M00012)
- Glycolysis, core module involving three-carbon compounds (M00002)
- Gluconeogenesis, oxaloacetate => fructose-6P (M00003)
- Pentose phosphate pathway (Pentose phosphate cycle) (M00004)
- PRPP biosynthesis, ribose-5P => PRPP (M00005)
- Pentose phosphate pathway, oxidative phase, glucose-6P => ribulose-5P (M00006)
- Glycolysis (Embden-Meyerhof pathway), glucose => pyruvate (M00001)
- Menaquinone biosynthesis, chorismate (+ polyprenyl-PP) => menaquinol (M00116)
- Ubiquinone biosynthesis, prokaryotes, chorismate (+ polyprenyl-PP) => ubiquinol (M00117)
- Glutathione biosynthesis, glutamate => glutathione (M00118)
- Pantothenate biosynthesis, valine/L-aspartate => pantothenate (M00119)
- Pentose phosphate pathway, non-oxidative phase, fructose-6P => ribose-5P (M00007)
- Entner-Doudoroff pathway, glucose-6P => glyceraldehyde-3P + pyruvate (M00008)
- Citrate cycle (TCA cycle, Krebs cycle) (M00009)
- Proline biosynthesis, glutamate => proline (M00015)
- Lysine biosynthesis, succinyl-DAP pathway, aspartate => lysine (M00016)
- Methionine biosynthesis, aspartate => homoserine => methionine (M00017)
- Threonine biosynthesis, aspartate => homoserine => threonine (M00018)
- Coenzyme A biosynthesis, pantothenate => CoA (M00120)
- Heme biosynthesis, plants and bacteria, glutamate => heme (M00121)
- Biotin biosynthesis, pimeloyl-ACP/CoA => biotin (M00123)
- Pyridoxal phosphate biosynthesis, erythrose-4P => pyridoxal-P (M00124)
- Assimilatory sulfate reduction, sulfate => H2S (M00176)
- UDP-Glc biosynthesis, Glc => UDP-Glc (M00549)
- Galactonate degradation, De Ley-Doudoroff pathway, galactonate => glycerate-3P (M00552)
- Betaine biosynthesis, choline => betaine (M00555)
- Glycine cleavage system (M00621)
- Galactose degradation, Leloir pathway, galactose => alpha-D-glucose-1P (M00632)
- Und-P-alpha-L-Ara4N biosynthesis, UDP-Glc => UDP-L-Ara4FN => Und-P-alpha-L-Ara4N (M00761)
- Cytochrome o ubiquinol oxidase (M00417)
- UDP-Gal biosynthesis, Gal => UDP-Gal (M00554)
- Dissimilatory nitrate reduction, nitrate => ammonia (M00530)
- Isoleucine biosynthesis, threonine => 2-oxobutanoate => isoleucine (M00570)
- Pimeloyl-ACP biosynthesis, BioC-BioH pathway, malonyl-ACP => pimeloyl-ACP (M00572)
- F-type ATPase, prokaryotes and chloroplasts (M00157)
- Phosphate acetyltransferase-acetate kinase pathway, acetyl-CoA => acetate (M00579)
- Leucine biosynthesis, 2-oxoisovalerate => 2-oxoisocaproate (M00432)
- Fatty acid biosynthesis, initiation (M00082)
- Fatty acid biosynthesis, elongation (M00083)
- CAM (Crassulacean acid metabolism), dark (M00168)
- Pyruvate oxidation, pyruvate => acetyl-CoA (M00307)
- beta-Oxidation (M00087)
- Phosphatidylethanolamine (PE) biosynthesis, PA => PS => PE (M00093)
- Arginine biosynthesis, ornithine => arginine (M00844)
- Siroheme biosynthesis, glutamyl-tRNA => siroheme (M00846)
- Glycogen degradation, glycogen => glucose-6P (M00855)
- Glycogen biosynthesis, glucose-1P => glycogen/starch (M00854)
- Arginine succinyltransferase pathway, arginine => glutamate (M00879)
- Lipoic acid biosynthesis, plants and bacteria, octanoyl-ACP => dihydrolipoyl-E2/H (M00881)
- Molybdenum cofactor biosynthesis, GTP => molybdenum cofactor (M00880)
- Phenylacetate degradation, phenylaxetate => acetyl-CoA/succinyl-CoA (M00878)
- Pyrimidine deoxyribonucleotide biosynthesis, UDP => dTTP (M00938)
- Proline degradation, proline => glutamate (M00970)
- UDP-GlcNAc biosynthesis, prokaryotes, Fru-6P => UDP-GlcNAc (M00909)
- Aerobactin biosynthesis, lysine => aerobactin (M00918)
- Thiamine salvage pathway, HMP/HET => TMP (M00899)
- Ubiquinone biosynthesis, O2-independent, prokaryotes, chorismate (+ polyprenyl-PP) => ubiquinol (M00989)
- UDP-MurNAc biosynthesis, Fru-6P => UDP-MurNAc (M00995)
- GDP-L-Fuc biosynthesis, GDP-Man => GDP-L-Fuc (M01016)
- PreQ1 biosynthesis, GTP => 7-Aminomethyl-7-deazaguanine (M00988)
- UDP-ManNAcA biosynthesis, UDP-GlcNAc => UDP-ManNAcA (M01014)
- dTDP-D-Fuc4NAc biosynthesis, Glc-1P => dTDP-D-Fuc4NAc (M01025)
- GDP-Man biosynthesis, Fru-6P => GDP-Man (M01000)

Related pathways
- Glycolysis / Gluconeogenesis; Citrate cycle (TCA cycle); Pentose phosphate pathway; Pentose and glucuronate interconversions; Fructose and mannose metabolism; Galactose metabolism; Ascorbate and aldarate metabolism; Fatty acid biosynthesis; Fatty acid degradation; Ubiquinone and other terpenoid-quinone biosynthesis; Oxidative phosphorylation; Arginine biosynthesis; Purine metabolism; Pyrimidine metabolism; Alanine, aspartate and glutamate metabolism; Glycine, serine and threonine metabolism; Monobactam biosynthesis; Cysteine and methionine metabolism; Valine, leucine and isoleucine degradation; Valine, leucine and isoleucine biosynthesis; Lysine biosynthesis; Lysine degradation; Arginine and proline metabolism; Carbapenem biosynthesis; Histidine metabolism; Tyrosine metabolism; Phenylalanine metabolism; Chlorocyclohexane and chlorobenzene degradation; Benzoate degradation; Fluorobenzoate degradation; Tryptophan metabolism; Phenylalanine, tyrosine and tryptophan biosynthesis; Novobiocin biosynthesis; beta-Alanine metabolism; Taurine and hypotaurine metabolism; Phosphonate and phosphinate metabolism; Selenocompound metabolism; Cyanoamino acid metabolism; D-Amino acid metabolism; Glutathione metabolism; Starch and sucrose metabolism; Other glycan degradation; Amino sugar and nucleotide sugar metabolism; Streptomycin biosynthesis; Polyketide sugar unit biosynthesis; Acarbose and validamycin biosynthesis; Lipopolysaccharide biosynthesis; O-Antigen nucleotide sugar biosynthesis; O-Antigen repeat unit biosynthesis; Exopolysaccharide biosynthesis; Peptidoglycan biosynthesis; Teichoic acid biosynthesis; Glycerolipid metabolism; Inositol phosphate metabolism; Glycerophospholipid metabolism; Ether lipid metabolism; alpha-Linolenic acid metabolism; Sphingolipid metabolism; Pyruvate metabolism; Toluene degradation; Chloroalkane and chloroalkene degradation; Naphthalene degradation; Aminobenzoate degradation; Glyoxylate and dicarboxylate metabolism; Nitrotoluene degradation; Propanoate metabolism; Butanoate metabolism; C5-Branched dibasic acid metabolism; One carbon pool by folate; Methane metabolism; Carbon fixation by Calvin cycle; Other carbon fixation pathways; Thiamine metabolism; Riboflavin metabolism; Vitamin B6 metabolism; Nicotinate and nicotinamide metabolism; Pantothenate and CoA biosynthesis; Biotin metabolism; Lipoic acid metabolism; Folate biosynthesis; Atrazine degradation; Porphyrin metabolism; Terpenoid backbone biosynthesis; Limonene degradation; Pinene, camphor and geraniol degradation; Nitrogen metabolism; Sulfur metabolism; Caprolactam degradation; Degradation of flavonoids; Biosynthesis of various other secondary metabolites; Biosynthesis of various plant secondary metabolites; Biosynthesis of unsaturated fatty acids
